AGORA2 Enterococcus faecalis R712: Transport, extracellular (part 1 of 2)
Organism: Enterococcus faecalis R712
176 reactions and 206 genes.

reaction | equation | compartment | EC | gene rule | PMID
15DAPt: 1,5-Diaminopentane (cadaverine) export | 1,5-Diaminopentane [cytosol] => 1,5-Diaminopentane [extracellular space] | several | - | - | -
2OBUTt2r: 2-Oxobutanoate transport via proton symport, reversible | 2-Oxobutanoate [extracellular space] + H+ [extracellular space] <=> 2-Oxobutanoate [cytosol] + H+ [cytosol] | several | - | - | -
4ABZt2: 4-aminobenzoic acid transport via proton symport | 4-Aminobenzoate [extracellular space] + H+ [extracellular space] => 4-Aminobenzoate [cytosol] + H+ [cytosol] | several | - | - | -
5FURAt: 5-Fluorouracil transport via Faciliated Diffusion | 5-Fluorouracil [extracellular space] <=> 5-Fluorouracil [cytosol] | several | - | - | -
ACALDt: Acetaldehyde Reversible Transport | Acetaldehyde [extracellular space] <=> Acetaldehyde [cytosol] | several | - | - | -
ACGAMt2: N-acetylglucosamine transport via proton symport irreversible | N-acetyl-D-glucosamine [extracellular space] + H+ [extracellular space] => N-acetyl-D-glucosamine [cytosol] + H+ [cytosol] | several | - | - | -
ACGApts: N-Acetyl-D-glucosamine transport via PEP:Pyr PTS | N-acetyl-D-glucosamine [extracellular space] + Phosphoenolpyruvate [cytosol] => N-acetyl-D-glucosamine 6-phosphate(2-) [cytosol] + Pyruvate [cytosol] | several | 2.7.1.69 | HMPREF9377_RS17425 and HMPREF9377_RS08100 and unknown gene and HMPREF9377_RS08100 | -
PYRt2r: Transport of Pyruvate Reversible via Proton Symport | H+ [extracellular space] + Pyruvate [extracellular space] <=> H+ [cytosol] + Pyruvate [cytosol] | several | - | - | -
ACTNdiff: R acetoin diffusion | (R)-Acetoin [extracellular space] <=> (R)-Acetoin [cytosol] | several | - | - | -
ACtr: acetate transporter | Acetate [extracellular space] <=> Acetate [cytosol] | several | - | - | -
ADEt2: adenine transport in via proton symport | Adenine [extracellular space] + H+ [extracellular space] => Adenine [cytosol] + H+ [cytosol] | several | - | - | -
ADNCNT3tc: Adenosine Transport Cnt3 | Adenosine [extracellular space] + H+ [extracellular space] <=> Adenosine [cytosol] + H+ [cytosol] | several | - | - | -
ADOCBLabc: Adenosylcobalamin transport via ABC system | Adenosylcobalamin [extracellular space] + ATP [cytosol] + H2O [cytosol] => Adenosylcobalamin [cytosol] + ADP [cytosol] + H+ [cytosol] + phosphate [cytosol] | several | - | 699186.3.688_55.peg or 699186.3.689_56.peg | -
ALAASPabc: L-alanyl-L-aspartate transport via ABC system | L-alanyl-L-aspartate [extracellular space] + ATP [cytosol] + H2O [cytosol] => ADP [cytosol] + L-alanyl-L-aspartate [cytosol] + H+ [cytosol] + phosphate [cytosol] | several | - | (HMPREF9377_RS17775 or HMPREF9377_RS11730) or (HMPREF9377_RS11720 or HMPREF9377_RS17765) or (HMPREF9377_RS11725 or HMPREF9377_RS17780) or (HMPREF9377_RS10360 or HMPREF9377_RS12700 or HMPREF9377_RS11705 or HMPREF9377_RS12265 or HMPREF9377_RS12695 or HMPREF9377_RS12745 or HMPREF9377_RS15010 or HMPREF9377_RS09950 or HMPREF9377_RS06060 or HMPREF9377_RS07110 or HMPREF9377_RS15360 or HMPREF9377_RS14870 or HMPREF9377_RS17760 or HMPREF9377_RS04435) | -
ALAGLNabc: L-alanyl-L-glutamine transport via ABC system | L-alanyl-L-glutamine [extracellular space] + ATP [cytosol] + H2O [cytosol] => ADP [cytosol] + L-alanyl-L-glutamine [cytosol] + H+ [cytosol] + phosphate [cytosol] | several | - | (HMPREF9377_RS11730 or HMPREF9377_RS17775) or (HMPREF9377_RS17765 or HMPREF9377_RS11720) or (HMPREF9377_RS11725 or HMPREF9377_RS17780) or (HMPREF9377_RS11705 or HMPREF9377_RS12700 or HMPREF9377_RS10360 or HMPREF9377_RS14870 or HMPREF9377_RS06060 or HMPREF9377_RS07110 or HMPREF9377_RS15360 or HMPREF9377_RS04435 or HMPREF9377_RS17760 or HMPREF9377_RS12265 or HMPREF9377_RS09950 or HMPREF9377_RS15010 or HMPREF9377_RS12695 or HMPREF9377_RS12745) | -
ALAGLUabc: L-alanyl-L-glutamate transport via ABC system | L-alanyl-L-glutamate [extracellular space] + ATP [cytosol] + H2O [cytosol] => ADP [cytosol] + L-alanyl-L-glutamate [cytosol] + H+ [cytosol] + phosphate [cytosol] | several | - | (HMPREF9377_RS11730 or HMPREF9377_RS17775) or (HMPREF9377_RS11720 or HMPREF9377_RS17765) or (HMPREF9377_RS11725 or HMPREF9377_RS17780) or (HMPREF9377_RS11705 or HMPREF9377_RS12700 or HMPREF9377_RS10360 or HMPREF9377_RS17760 or HMPREF9377_RS04435 or HMPREF9377_RS06060 or HMPREF9377_RS07110 or HMPREF9377_RS15360 or HMPREF9377_RS14870 or HMPREF9377_RS15010 or HMPREF9377_RS12745 or HMPREF9377_RS12695 or HMPREF9377_RS09950 or HMPREF9377_RS12265) | -
ALAGLYabc: L-alanylglycine transport via ABC system | L-alanylglycine [extracellular space] + ATP [cytosol] + H2O [cytosol] => ADP [cytosol] + L-alanylglycine [cytosol] + H+ [cytosol] + phosphate [cytosol] | several | - | (HMPREF9377_RS17775 or HMPREF9377_RS11730) or (HMPREF9377_RS11720 or HMPREF9377_RS17765) or (HMPREF9377_RS11725 or HMPREF9377_RS17780) or (HMPREF9377_RS12700 or HMPREF9377_RS10360 or HMPREF9377_RS11705 or HMPREF9377_RS12265 or HMPREF9377_RS12745 or HMPREF9377_RS12695 or HMPREF9377_RS15010 or HMPREF9377_RS09950 or HMPREF9377_RS06060 or HMPREF9377_RS15360 or HMPREF9377_RS07110 or HMPREF9377_RS14870 or HMPREF9377_RS17760 or HMPREF9377_RS04435) | -
ALAHISabc: L-alanyl-L-histidine transport via ABC system | L-alanyl-L-histidine [extracellular space] + ATP [cytosol] + H2O [cytosol] => ADP [cytosol] + L-alanyl-L-histidine [cytosol] + H+ [cytosol] + phosphate [cytosol] | several | - | (HMPREF9377_RS11730 or HMPREF9377_RS17775) or (HMPREF9377_RS17765 or HMPREF9377_RS11720) or (HMPREF9377_RS11725 or HMPREF9377_RS17780) or (HMPREF9377_RS10360 or HMPREF9377_RS12700 or HMPREF9377_RS11705 or HMPREF9377_RS15010 or HMPREF9377_RS12745 or HMPREF9377_RS12695 or HMPREF9377_RS09950 or HMPREF9377_RS12265 or HMPREF9377_RS17760 or HMPREF9377_RS04435 or HMPREF9377_RS07110 or HMPREF9377_RS06060 or HMPREF9377_RS15360 or HMPREF9377_RS14870) | -
ALALEUabc: L-alanyl-L-leucine transport via ABC system | L-alanyl-L-leucine [extracellular space] + ATP [cytosol] + H2O [cytosol] => ADP [cytosol] + L-alanyl-L-leucine [cytosol] + H+ [cytosol] + phosphate [cytosol] | several | - | (HMPREF9377_RS11730 or HMPREF9377_RS17775) or (HMPREF9377_RS11720 or HMPREF9377_RS17765) or (HMPREF9377_RS17780 or HMPREF9377_RS11725) or (HMPREF9377_RS14870 or HMPREF9377_RS15360 or HMPREF9377_RS06060 or HMPREF9377_RS07110 or HMPREF9377_RS04435 or HMPREF9377_RS17760 or HMPREF9377_RS12265 or HMPREF9377_RS09950 or HMPREF9377_RS15010 or HMPREF9377_RS12745 or HMPREF9377_RS12695 or HMPREF9377_RS11705 or HMPREF9377_RS10360 or HMPREF9377_RS12700) | -
ALAPAT4te: Transport of Alanine via Pat4 | L-alanine [extracellular space] <=> L-alanine [cytosol] | several | - | 699186.3.1068.peg | -
ALATHRabc: L-alanyl-L-threonine transport via ABC system | L-alanyl-L-threonine [extracellular space] + ATP [cytosol] + H2O [cytosol] => ADP [cytosol] + L-alanyl-L-threonine [cytosol] + H+ [cytosol] + phosphate [cytosol] | several | - | (HMPREF9377_RS11730 or HMPREF9377_RS17775) or (HMPREF9377_RS11720 or HMPREF9377_RS17765) or (HMPREF9377_RS11725 or HMPREF9377_RS17780) or (HMPREF9377_RS11705 or HMPREF9377_RS10360 or HMPREF9377_RS12700 or HMPREF9377_RS04435 or HMPREF9377_RS17760 or HMPREF9377_RS14870 or HMPREF9377_RS15360 or HMPREF9377_RS06060 or HMPREF9377_RS07110 or HMPREF9377_RS09950 or HMPREF9377_RS12695 or HMPREF9377_RS12745 or HMPREF9377_RS15010 or HMPREF9377_RS12265) | -
ALLTNt2r: Allatoin transport in via proton symport | Allantoin [extracellular space] + H+ [extracellular space] <=> Allantoin [cytosol] + H+ [cytosol] | several | - | HMPREF9377_RS14625 or (HMPREF9377_RS14280 or WP_002368363.1) | -
ARBTpts: arbutin transport via PEP:Pyr PTS | Arbutin [extracellular space] + Phosphoenolpyruvate [cytosol] => Arbutin 6-phosphate [cytosol] + Pyruvate [cytosol] | several | - | (HMPREF9377_RS09615 or HMPREF9377_RS13255) and unknown gene and HMPREF9377_RS17425 and (HMPREF9377_RS09615 or HMPREF9377_RS13255) and (HMPREF9377_RS09615 or HMPREF9377_RS13255) | -
ARBabc: L-arabinose transport via ABC system | L-arabinose [extracellular space] + ATP [cytosol] + H2O [cytosol] => ADP [cytosol] + L-arabinose [cytosol] + H+ [cytosol] + phosphate [cytosol] | several | 3.6.3.17 | (HMPREF9377_RS11065 and HMPREF9377_RS11055 and HMPREF9377_RS11060) or HMPREF9377_RS11860 | -
ARGabc: L-arginine transport via ABC system | L-arginine [extracellular space] + ATP [cytosol] + H2O [cytosol] => ADP [cytosol] + L-arginine [cytosol] + H+ [cytosol] + phosphate [cytosol] | several | 3.6.3.21 | 699186.3.1456_30.peg | -
r1667: Y+Lat2 Utilized Transport | L-arginine [extracellular space] + Ornithine [cytosol] <=> L-arginine [cytosol] + Ornithine [extracellular space] | several | - | 699186.3.2390.peg | -
ARGt2: L arginine transport in via proton symport | L-arginine [extracellular space] + H+ [extracellular space] => L-arginine [cytosol] + H+ [cytosol] | several | - | - | -
ARSENBabc: arsenobetaine transport in via ABC system | Arsenobetaine [extracellular space] + ATP [cytosol] + H2O [cytosol] => ADP [cytosol] + Arsenobetaine [cytosol] + H+ [cytosol] + phosphate [cytosol] | several | - | HMPREF9377_RS13065 and HMPREF9377_RS13060 and HMPREF9377_RS13060 | -
ASNt2r: L-asparagine reversible transport via proton symport | L-asparagine [extracellular space] + H+ [extracellular space] <=> L-asparagine [cytosol] + H+ [cytosol] | several | - | - | -
ASPt2r: L-aspartate reversible transport via proton symport | L-aspartate [extracellular space] + H+ [extracellular space] <=> L-aspartate [cytosol] + H+ [cytosol] | several | - | - | -
CAt4i: Calcium transport via proton antiport, irreversible | calcium(2+) [extracellular space] + H+ [cytosol] => calcium(2+) [cytosol] + H+ [extracellular space] | several | - | - | -
CBL1abc: Cob(1)alamin transport via ABC system | ATP [cytosol] + Cob(I)alamin [extracellular space] + H2O [cytosol] => ADP [cytosol] + Cob(I)alamin [cytosol] + H+ [cytosol] + phosphate [cytosol] | several | 3.6.3.33 | HMPREF9377_RS07490 and HMPREF9377_RS07485 and unknown gene and HMPREF9377_RS07480 | -
CBL2abc: Cob(II)alamin transport via ABC system | ATP [cytosol] + Cob(II)alamin [extracellular space] + H2O [cytosol] => ADP [cytosol] + Cob(II)alamin [cytosol] + H+ [cytosol] + phosphate [cytosol] | several | - | HMPREF9377_RS07485 and HMPREF9377_RS07490 and HMPREF9377_RS07480 | -
CD2abc1: cadmium transport out via ABC system | ATP [cytosol] + Cadmium [cytosol] + H2O [cytosol] => ADP [cytosol] + Cadmium [extracellular space] + H+ [cytosol] + phosphate [cytosol] | several | 3.6.3.3, 3.6.3.46 | HMPREF9377_RS16010 or HMPREF9377_RS13135 or HMPREF9377_RS11555 or HMPREF9377_RS04990 | -
CELBpts: cellobiose transport via PEPPyr PTS | cellobiose [extracellular space] + Phosphoenolpyruvate [cytosol] => 6-Phospho-beta-D-glucosyl-(1,4)-D-glucose [cytosol] + Pyruvate [cytosol] | several | - | ((HMPREF9377_RS13785 or HMPREF9377_RS08010 or HMPREF9377_RS14070 or HMPREF9377_RS09235 or HMPREF9377_RS09670 or HMPREF9377_RS06205 or HMPREF9377_RS05835) and HMPREF9377_RS05830) or (HMPREF9377_RS09240 or HMPREF9377_RS06225 or HMPREF9377_RS10055 or HMPREF9377_RS05825) | -
CGLYabc: L-cysteinylglycine transport via ABC system | ATP [cytosol] + L-cysteinylglycine [extracellular space] + H2O [cytosol] => ADP [cytosol] + L-cysteinylglycine [cytosol] + H+ [cytosol] + phosphate [cytosol] | several | - | (HMPREF9377_RS11730 or HMPREF9377_RS17775) or (HMPREF9377_RS17765 or HMPREF9377_RS11720) or (HMPREF9377_RS17780 or HMPREF9377_RS11725) or (HMPREF9377_RS12745 or HMPREF9377_RS12695 or HMPREF9377_RS15010 or HMPREF9377_RS09950 or HMPREF9377_RS12265 or HMPREF9377_RS17760 or HMPREF9377_RS04435 or HMPREF9377_RS06060 or HMPREF9377_RS15360 or HMPREF9377_RS07110 or HMPREF9377_RS14870 or HMPREF9377_RS12700 or HMPREF9377_RS10360 or HMPREF9377_RS11705) | -
CHLabc: choline transport via ABC system | ATP [cytosol] + Choline [extracellular space] + H2O [cytosol] => ADP [cytosol] + Choline [cytosol] + H+ [cytosol] + phosphate [cytosol] | several | - | HMPREF9377_RS11505 and HMPREF9377_RS11520 and HMPREF9377_RS11510 and HMPREF9377_RS11515 | -
CHOLabc: Choline ABC transport | ATP [cytosol] + Choline sulfate [extracellular space] + H2O [cytosol] => ADP [cytosol] + Choline sulfate [cytosol] + H+ [cytosol] + phosphate [cytosol] | several | - | HMPREF9377_RS11515 and HMPREF9377_RS11510 and HMPREF9377_RS11505 and HMPREF9377_RS11520 | -
CITt2: citrate transport in via proton symport | Citrate [extracellular space] + H+ [extracellular space] => Citrate [cytosol] + H+ [cytosol] | several | - | - | -
CO2t: CO2 Transporter via Diffusion | CO2 [extracellular space] <=> CO2 [cytosol] | several | - | - | -
COBALTt5: cobalt transport in/out via permease (no H+) | Co2+ [cytosol] <=> Co2+ [extracellular space] | several | - | HMPREF9377_RS05700 | -
CRNabc: L-carnitine transport via ABC system | ATP [cytosol] + L-Carnitine [extracellular space] + H2O [cytosol] => ADP [cytosol] + L-Carnitine [cytosol] + H+ [cytosol] + phosphate [cytosol] | several | - | HMPREF9377_RS11505 and HMPREF9377_RS11520 and HMPREF9377_RS11510 and HMPREF9377_RS11515 | -
CSNt2: cytosine transport in via proton symport | cytosine [extracellular space] + H+ [extracellular space] => cytosine [cytosol] + H+ [cytosol] | several | - | (WP_002391008.1 and unknown gene) or HMPREF9377_RS14625 | -
CTBTabc: Crotono-betaine ABC transport | ATP [cytosol] + crotonobetaine [extracellular space] + H2O [cytosol] => ADP [cytosol] + crotonobetaine [cytosol] + H+ [cytosol] + phosphate [cytosol] | several | - | HMPREF9377_RS13060 and HMPREF9377_RS13060 and HMPREF9377_RS13065 | -
CYSt2r: L-cysteine reversible transport via proton symport | L-cysteine [extracellular space] + H+ [extracellular space] <=> L-cysteine [cytosol] + H+ [cytosol] | several | - | - | -
DEXTRINabc: Dextrin uptake via ABC transporter | ATP [cytosol] + Dextrin [extracellular space] + H2O [cytosol] => ADP [cytosol] + Dextrin [cytosol] + H+ [cytosol] + phosphate [cytosol] | several | - | - | -
DFDCYTDabc: Gemcitabine (2,2-difluorodeoxycytidine) Purine nucleoside ABC transporter | ATP [cytosol] + Gemcitabine [extracellular space] + H2O [cytosol] => ADP [cytosol] + Gemcitabine [cytosol] + H+ [cytosol] + phosphate [cytosol] | several | - | 699186.3.2278_25.peg or 699186.3.2279_24.peg or 699186.3.2280_23.peg or 699186.3.2281_22.peg or 699186.3.2282_22.peg | -
DFDURIte: 2,2-Difluorodeoxyuridine export | 2,2-Difluorodeoxyuridine [cytosol] => 2,2-Difluorodeoxyuridine [extracellular space] | several | - | 699186.3.2278_25.peg or 699186.3.2279_24.peg or 699186.3.2280_23.peg or 699186.3.2281_22.peg or 699186.3.2282_22.peg | -
DOPA34DHPHEt: L-Dopa/Dopamine antiport | L-dopa [extracellular space] + Dopamine [cytosol] <=> L-dopa [cytosol] + Dopamine [extracellular space] | several | - | 699186.3.2438.peg | -
DOPA34DHPHEt6: L-Dopa/Dopamine antiport via Na+ and proton | L-dopa [extracellular space] + Dopamine [cytosol] + H+ [cytosol] + Sodium [extracellular space] <=> L-dopa [cytosol] + Dopamine [extracellular space] + H+ [extracellular space] + Sodium [cytosol] | several | - | 699186.3.2439.peg | -
DRIBabc: Deoxyribose transport via ABC system | ATP [cytosol] + 2-deoxy-D-ribose [extracellular space] + H2O [cytosol] => ADP [cytosol] + 2-deoxy-D-ribose [cytosol] + H+ [cytosol] + phosphate [cytosol] | several | - | unknown genes and HMPREF9377_RS04045 | -
D_LACt2: D-Lactate Transport via Proton Symport | H+ [extracellular space] + D-lactate [extracellular space] <=> H+ [cytosol] + D-lactate [cytosol] | several | - | - | -
ETHAt2: Ethanolamine transport in via proton symport | Ethanolamine [extracellular space] + H+ [extracellular space] => Ethanolamine [cytosol] + H+ [cytosol] | several | - | HMPREF9377_RS07580 | -
ETOHt2r: ethanol reversible transport via proton symport | Ethanol [extracellular space] + H+ [extracellular space] <=> Ethanol [cytosol] + H+ [cytosol] | several | - | - | -
FCSNt: 5-fluorocytosine transport via Faciliated Diffusion | 5-Fluorocytosine [extracellular space] <=> 5-Fluorocytosine [cytosol] | several | - | - | -
FE2abc: iron (II) transport via ABC system | ATP [cytosol] + Fe2+ [extracellular space] + H2O [cytosol] => ADP [cytosol] + Fe2+ [cytosol] + H+ [cytosol] + phosphate [cytosol] | several | - | HMPREF9377_RS16620 or WP_002367908.1 | -
FE3abc: iron (III) transport via ABC system | ATP [cytosol] + Fe3+ [extracellular space] + H2O [cytosol] => ADP [cytosol] + Fe3+ [cytosol] + H+ [cytosol] + phosphate [cytosol] | several | 3.6.3.30 | - | -
FECRMabc: Ferrichrome transport via ABC module | ATP [cytosol] + Ferrichrome [extracellular space] + H2O [cytosol] => ADP [cytosol] + Ferrichrome [cytosol] + H+ [cytosol] + phosphate [cytosol] | several | - | ((HMPREF9377_RS12725 or HMPREF9377_RS12730) and HMPREF9377_RS12735 and HMPREF9377_RS12740) or (HMPREF9377_RS16095 and unknown genes | -
FOLABCCte: Folate Transport by ABCa11 | ATP [cytosol] + Folate [cytosol] + H2O [cytosol] => ADP [cytosol] + Folate [extracellular space] + H+ [cytosol] + phosphate [cytosol] | several | - | 699186.3.1497_25.peg | -
FOLte: Folate secretion | Folate [cytosol] => Folate [extracellular space] | several | - | - | -
FORt2r: formate transport in via proton symport | Formate [extracellular space] + H+ [extracellular space] <=> Formate [cytosol] + H+ [cytosol] | several | - | HMPREF9377_RS12360 or HMPREF9377_RS08140 | -
FRUpts: D-fructose transport via PEP:Pyr PTS | D-Fructose [extracellular space] + Phosphoenolpyruvate [cytosol] => D-Fructose 1-phosphate [cytosol] + Pyruvate [cytosol] | several | - | (HMPREF9377_RS17455 or HMPREF9377_RS08075 or HMPREF9377_RS08085) and (HMPREF9377_RS17455 or HMPREF9377_RS08085 or HMPREF9377_RS08075) and HMPREF9377_RS17425 and unknown gene and (HMPREF9377_RS08085 or HMPREF9377_RS08075 or HMPREF9377_RS08080 or HMPREF9377_RS17455) | -
FRUt1r: Transport of D-Fructose via Uniport | D-Fructose [extracellular space] <=> D-Fructose [cytosol] | several | - | - | -
GALTpts: Galactitol transport via PEP:Pyr PTS | galactitol [extracellular space] + Phosphoenolpyruvate [cytosol] => Galactitol 1-phosphate [cytosol] + Pyruvate [cytosol] | several | - | (HMPREF9377_RS12600 or HMPREF9377_RS12995 or HMPREF9377_RS12935) and HMPREF9377_RS17425 and (HMPREF9377_RS12990 or HMPREF9377_RS12595 or HMPREF9377_RS12975 or HMPREF9377_RS12925) and (HMPREF9377_RS12605 or HMPREF9377_RS12965 or HMPREF9377_RS13000 or HMPREF9377_RS12930) and unknown gene | -
GALabc: D-galactose transport via ABC system | ATP [cytosol] + D-Galactose [extracellular space] + H2O [cytosol] => ADP [cytosol] + D-Galactose [cytosol] + H+ [cytosol] + phosphate [cytosol] | several | 3.6.3.17 | - | -
GALt1r: Galactose Transport (Uniport) | D-Galactose [extracellular space] <=> D-Galactose [cytosol] | several | - | - | -
GAMpts: D-glucosamine transport via PEP:Pyr PTS | D-Glucosamine [extracellular space] + Phosphoenolpyruvate [cytosol] => D-Glucosamine 6-phosphate [cytosol] + Pyruvate [cytosol] | several | - | unknown gene and HMPREF9377_RS17425 | -
GBBTNabc: gbbtn[c] ABC transport | ATP [cytosol] + gamma-butyrobetaine [extracellular space] + H2O [cytosol] => ADP [cytosol] + gamma-butyrobetaine [cytosol] + H+ [cytosol] + phosphate [cytosol] | several | - | HMPREF9377_RS13060 and HMPREF9377_RS13065 and HMPREF9377_RS13060 | -
GLCNt2r: D-gluconate transport via proton symport, reversible | D-gluconate [extracellular space] + H+ [extracellular space] <=> D-gluconate [cytosol] + H+ [cytosol] | several | - | - | -
GLCabc: D-glucose transport via ABC system | ATP [cytosol] + D-glucose [extracellular space] + H2O [cytosol] => ADP [cytosol] + D-glucose [cytosol] + H+ [cytosol] + phosphate [cytosol] | several | 3.6.3.17 | (HMPREF9377_RS11060 and HMPREF9377_RS11065 and HMPREF9377_RS11055) or HMPREF9377_RS11860 | -
GLCpts: D-glucose transport via PEP:Pyr PTS | D-glucose [extracellular space] + Phosphoenolpyruvate [cytosol] => D-Glucose 6-phosphate [cytosol] + Pyruvate [cytosol] | several | - | (unknown gene and HMPREF9377_RS10610 and unknown gene) or (HMPREF9377_RS10610 and unknown genes and HMPREF9377_RS17425 and unknown gene) or ((HMPREF9377_RS04245 or HMPREF9377_RS11955) and (HMPREF9377_RS11955 or HMPREF9377_RS04245)) | -
GLNabc: L-glutamine transport via ABC system | ATP [cytosol] + L-glutamine [extracellular space] + H2O [cytosol] => ADP [cytosol] + L-glutamine [cytosol] + H+ [cytosol] + phosphate [cytosol] | several | 3.6.3.21 | 699186.3.657_24.peg | -
GLUt2r: L-glutamate transport via proton symport, reversible | L-glutamate [extracellular space] + H+ [extracellular space] <=> L-glutamate [cytosol] + H+ [cytosol] | several | - | HMPREF9377_RS13965 | -
GLYASNabc: Glycyl-L-asparagine transport via ABC system | ATP [cytosol] + Glycyl-L-asparagine [extracellular space] + H2O [cytosol] => ADP [cytosol] + Glycyl-L-asparagine [cytosol] + H+ [cytosol] + phosphate [cytosol] | several | - | (HMPREF9377_RS17775 or HMPREF9377_RS11730) or (HMPREF9377_RS17765 or HMPREF9377_RS11720) or (HMPREF9377_RS11725 or HMPREF9377_RS17780) or (HMPREF9377_RS15360 or HMPREF9377_RS06060 or HMPREF9377_RS07110 or HMPREF9377_RS14870 or HMPREF9377_RS17760 or HMPREF9377_RS04435 or HMPREF9377_RS12265 or HMPREF9377_RS15010 or HMPREF9377_RS12745 or HMPREF9377_RS12695 or HMPREF9377_RS09950 or HMPREF9377_RS11705 or HMPREF9377_RS12700 or HMPREF9377_RS10360) | -
GLYASPabc: Glycyl-L-aspartate transport via ABC system | ATP [cytosol] + Glycyl-L-aspartate [extracellular space] + H2O [cytosol] => ADP [cytosol] + Glycyl-L-aspartate [cytosol] + H+ [cytosol] + phosphate [cytosol] | several | - | (HMPREF9377_RS11730 or HMPREF9377_RS17775) or (HMPREF9377_RS11720 or HMPREF9377_RS17765) or (HMPREF9377_RS11725 or HMPREF9377_RS17780) or (HMPREF9377_RS11705 or HMPREF9377_RS10360 or HMPREF9377_RS12700 or HMPREF9377_RS14870 or HMPREF9377_RS07110 or HMPREF9377_RS06060 or HMPREF9377_RS15360 or HMPREF9377_RS04435 or HMPREF9377_RS17760 or HMPREF9377_RS12265 or HMPREF9377_RS09950 or HMPREF9377_RS12745 or HMPREF9377_RS15010 or HMPREF9377_RS12695) | -
GLYBabc: Glycine betaine transport via ABC system | ATP [cytosol] + glycine betaine [extracellular space] + H2O [cytosol] => ADP [cytosol] + glycine betaine [cytosol] + H+ [cytosol] + phosphate [cytosol] | several | - | (HMPREF9377_RS13060 and HMPREF9377_RS13060 and HMPREF9377_RS13065) or HMPREF9377_RS17220 or HMPREF9377_RS17225 or HMPREF9377_RS13065 | -
GLYCYSabc: Gly-Cys ABC transporter | ATP [cytosol] + Gly-Cys [extracellular space] + H2O [cytosol] => ADP [cytosol] + Gly-Cys [cytosol] + H+ [cytosol] + phosphate [cytosol] | several | - | (HMPREF9377_RS17775 or HMPREF9377_RS11730) or (HMPREF9377_RS11720 or HMPREF9377_RS17765) or (HMPREF9377_RS11725 or HMPREF9377_RS17780) or (HMPREF9377_RS11705 or HMPREF9377_RS12700 or HMPREF9377_RS10360 or HMPREF9377_RS04435 or HMPREF9377_RS17760 or HMPREF9377_RS14870 or HMPREF9377_RS15360 or HMPREF9377_RS06060 or HMPREF9377_RS07110 or HMPREF9377_RS09950 or HMPREF9377_RS12745 or HMPREF9377_RS15010 or HMPREF9377_RS12695 or HMPREF9377_RS12265) | -
GLYCt: Glycerol Transport via Channel | Glycerol [cytosol] <=> Glycerol [extracellular space] | several | - | HMPREF9377_RS05155 or HMPREF9377_RS09780 or WP_002357197.1 | -
GLYGLNabc: Glycyl-L-glutamine transport via ABC system | ATP [cytosol] + Glycyl-L-glutamine [extracellular space] + H2O [cytosol] => ADP [cytosol] + Glycyl-L-glutamine [cytosol] + H+ [cytosol] + phosphate [cytosol] | several | - | (HMPREF9377_RS17775 or HMPREF9377_RS11730) or (HMPREF9377_RS17765 or HMPREF9377_RS11720) or (HMPREF9377_RS11725 or HMPREF9377_RS17780) or (HMPREF9377_RS12265 or HMPREF9377_RS15010 or HMPREF9377_RS12745 or HMPREF9377_RS12695 or HMPREF9377_RS09950 or HMPREF9377_RS15360 or HMPREF9377_RS06060 or HMPREF9377_RS07110 or HMPREF9377_RS14870 or HMPREF9377_RS17760 or HMPREF9377_RS04435 or HMPREF9377_RS12700 or HMPREF9377_RS10360 or HMPREF9377_RS11705) | -
GLYGLUabc: Glycyl-L-glutamate transport via ABC system | ATP [cytosol] + Glycyl-L-glutamate [extracellular space] + H2O [cytosol] => ADP [cytosol] + Glycyl-L-glutamate [cytosol] + H+ [cytosol] + phosphate [cytosol] | several | - | (HMPREF9377_RS11730 or HMPREF9377_RS17775) or (HMPREF9377_RS11720 or HMPREF9377_RS17765) or (HMPREF9377_RS11725 or HMPREF9377_RS17780) or (HMPREF9377_RS10360 or HMPREF9377_RS12700 or HMPREF9377_RS11705 or HMPREF9377_RS12695 or HMPREF9377_RS12745 or HMPREF9377_RS15010 or HMPREF9377_RS09950 or HMPREF9377_RS12265 or HMPREF9377_RS17760 or HMPREF9377_RS04435 or HMPREF9377_RS06060 or HMPREF9377_RS15360 or HMPREF9377_RS07110 or HMPREF9377_RS14870) | -
GLYLEUPEPT1tc: Transport of Glycylleucine by the Apical Pept1 Amino Acid Transporters | Glycylleucine [extracellular space] + H+ [extracellular space] => Glycylleucine [cytosol] + H+ [cytosol] | several | - | (HMPREF9377_RS17775 or HMPREF9377_RS11730) or (HMPREF9377_RS11720 or HMPREF9377_RS17765) or (HMPREF9377_RS11725 or HMPREF9377_RS17780) or (HMPREF9377_RS11705 or HMPREF9377_RS12700 or HMPREF9377_RS10360 or HMPREF9377_RS14870 or HMPREF9377_RS06060 or HMPREF9377_RS07110 or HMPREF9377_RS15360 or HMPREF9377_RS04435 or HMPREF9377_RS17760 or HMPREF9377_RS12265 or HMPREF9377_RS09950 or HMPREF9377_RS15010 or HMPREF9377_RS12745 or HMPREF9377_RS12695) | -